filled_rev_v2_KBase_model (marichards/methanococcus): genome-scale metabolic model of an organism or community that the file does not name
File filled_rev_v2.xml in the GitHub repository marichards/methanococcus.

The model has 615 reactions, 686 metabolites and 514 genes. Metabolites by compartment: cytosol_0 632, extracellular space 51, boundary 3.
The model file names no subsystems; reactions are grouped by the subsystem or pathway that their identifiers have in BiGG, VMH, KEGG or MetaCyc, so a group may be only a fragment of its pathway.

Subsystems (reactions, genes):
- Reactions with no subsystem: 175, 128
- Transport: 45, 105
- Porphyrin and chlorophyll metabolism: 36, 29
- Purine metabolism: 29, 24
- Pyrimidine metabolism: 28, 23
- Methane metabolism: 21, 34
- Phenylalanine, tyrosine and tryptophan biosynthesis: 19, 17
- Glycine, serine and threonine metabolism: 16, 14
- Cysteine and methionine metabolism: 14, 12
- Valine, leucine and isoleucine biosynthesis: 14, 10
- Glycolysis / Gluconeogenesis: 14, 15
- Arginine and proline metabolism: 11, 8
- Ubiquinone and other terpenoid-quinone biosynthesis: 11, 8
- Pantothenate and CoA biosynthesis: 10, 9
- Histidine metabolism: 10, 11
- Alanine, aspartate and glutamate metabolism: 9, 14
- Folate biosynthesis: 9, 4
- Riboflavin metabolism: 9, 4
- Amino sugar and nucleotide sugar metabolism: 8, 7
- Pyruvate metabolism: 8, 11
- Nicotinate and nicotinamide metabolism: 7, 5
- Terpenoid backbone biosynthesis: 7, 4
- Thiamine metabolism: 6, 4
- Lysine biosynthesis: 6, 5
- Pentose phosphate pathway: 5, 6
- Selenocompound metabolism: 5, 4
- Glutathione metabolism: 5, 5
- Citrate cycle (TCA cycle): 4, 7
- Propanoate metabolism: 4, 1
- Biotin metabolism: 4, 4
- Glycerophospholipid metabolism: 4, 4
- Valine, leucine and isoleucine degradation: 3, 1
- Peptidoglycan biosynthesis: 3, 3
- Glyoxylate and dicarboxylate metabolism: 3, 2
- Nitrogen metabolism: 3, 8
- Exchange and demand reactions: 3, 0
- Vitamin B6 metabolism: 2, 3
- long-chain fatty acid activation: 2, 1
- Pentose and glucuronate interconversions: 2, 2
- Fructose and mannose metabolism: 2, 3
- Fatty acid biosynthesis: 2, 2
- Phenylalanine metabolism: 2, 4
- Streptomycin biosynthesis: 2, 2
- Lipopolysaccharide biosynthesis: 2, 4
- beta-Alanine metabolism: 2, 1
- Tyrosine metabolism: 2, 5
- Benzoate degradation: 1, 2
- Lysine degradation: 1, 1
- superpathway of chorismate metabolism: 1, 1
- D-Alanine metabolism: 1, 1
- Glycerolipid metabolism: 1, 1
- Butanoate metabolism: 1, 1
- Carbon fixation in photosynthetic organisms: 1, 2
- superpathway of purine nucleotides de novo biosynthesis II: 1, 1
- Synthesis and degradation of ketone bodies: 1, 1
- Galactose metabolism: 1, 1
- Polyketide sugar unit biosynthesis: 1, 1
- enterobacterial common antigen biosynthesis: 1, 1
- rubber biosynthesis: 1, 1
- Carbon fixation pathways in prokaryotes: 1, 2
- (aminomethyl)phosphonate degradation: 1, 1
- Sulfur metabolism: 1, 1
- heptadecane biosynthesis: 1, 0
- L-lysine biosynthesis I: 1, 1
- L-isoleucine degradation I: 1, 1
- superpathway of (Kdo)2-lipid A biosynthesis: 1, 1
- ophiobolin F biosynthesis: 1, 1
- Fatty Acid Degradation: 1, 1
- glycolysis V (Pyrococcus): 1, 1
- superpathway of branched chain amino acid biosynthesis: 1, 1
- Transport, extracellular: 1, 9
- Tryptophan metabolism: 1, 4
- Inorganic Ion Transport and Metabolism: 1, 0

Biomass reaction Biomass: 0.42793 L-Alanine + 168.416 H2O + Protein biosynthesis + 0.090832 UTP + 0.0030965 Spermidine + 0.2467 L-Arginine + 0.12068 L-Tyrosine + 0.010608 dCTP + 0.1278 L-Methionine + 0.17946 L-Serine + 0.0030965 fe3 + 0.0030965 K+ + RNA transcription + 0.047202 L-Tryptophan + 0.28544 L-Lysine + 0.0030965 Fe2+ + 0.20083 L-Asparagine + 0.0030965 Ca2+ + 168.416 ATP + 0.0030965 Putrescine + 0.20083 L-Aspartate + 0.35223 L-Valine + 0.021439 TTP + 0.0030965 Mg + 0.0030965 Cl- + 0.0030965 TPP + 0.0030965 Co2+ + 0.15452 L-Phenylalanine + DNA replication + 0.0030965 Pyridoxal phosphate => Biomass + 168.416 ADP + 168.416 H+ + 168.416 Phosphate + 0.48461 PPi